B_fragilis_enterotoxigenic (behzadk/ParaGEM): genome-scale metabolic model of an organism or community that the file does not name
File B_fragilis_enterotoxigenic.xml in the GitHub repository behzadk/ParaGEM.

The model has 1492 reactions, 1093 metabolites and 658 genes. Metabolites by compartment: cytosol 756, periplasm 179, extracellular space 158.
The model file names no subsystems; reactions are grouped by the subsystem or pathway that their identifiers have in BiGG, VMH, KEGG or MetaCyc, so a group may be only a fragment of its pathway.

Subsystems (reactions, genes):
- Exchange and demand reactions: 158, 0
- Cell Envelope Biosynthesis: 115, 41
- Cofactor and Prosthetic Group Biosynthesis: 108, 89
- Transport, Inner Membrane: 104, 30
- Nucleotide Salvage Pathway: 99, 41
- Glycerophospholipid metabolism: 90, 12
- Alternate Carbon Metabolism: 77, 81
- Transport: 72, 50
- Lipopolysaccharide Biosynthesis / Recycling: 70, 30
- Transport, Outer Membrane Porin: 68, 7
- Transport, extracellular: 40, 21
- Inorganic Ion Transport and Metabolism: 26, 16
- Purine and Pyrimidine Biosynthesis: 23, 25
- Tyrosine, Tryptophan, and Phenylalanine Metabolism: 23, 25
- Arginine and proline metabolism: 20, 15
- Glycolysis / Gluconeogenesis: 18, 27
- Murein Recycling: 17, 15
- Membrane Lipid Metabolism: 17, 5
- Valine, leucine, and isoleucine metabolism: 15, 11
- Methionine Metabolism: 15, 10
- Reactions with no subsystem: 15, 10
- Histidine metabolism: 15, 13
- Pentose phosphate pathway: 13, 12
- Transport, Outer Membrane: 12, 3
- Folate Metabolism: 12, 10
- Threonine and Lysine Metabolism: 12, 13
- Oxidative Phosphorylation: 11, 13
- Murein Biosynthesis: 11, 6
- Cysteine Metabolism: 9, 17
- Citric Acid Cycle: 8, 9
- Amino Acid Metabolism: 8, 5
- Alanine and Aspartate Metabolism: 8, 12
- Glycine and Serine Metabolism: 8, 8
- Pyruvate metabolism: 7, 9
- Nitrogen metabolism: 7, 7
- Vitamins and Cofactor Biosynthesis: 7, 5
- Mannan Metabolism: 6, 2
- Glutamate metabolism: 6, 8
- NAD Metabolism: 6, 7
- 4 hydroxyphenylacetate catabolism: 5, 2
- Methylglyoxal Metabolism: 5, 6
- Fatty Acid Metabolism: 5, 0
- Amino acids and related molecules: 5, 3
- Nucleotides and nucleic acids: 4, 1
- Coenzymes and prosthetic groups: 4, 2
- TCA cycle: 4, 5
- Central Metabolism: 4, 5
- Xylan Metabolism: 4, 2
- Anaplerotic Reactions: 4, 4
- Aromatic Acid Breakdown: 3, 1
- Fatty Acid Degradation: 3, 2
- Nucleotide Metabolism: 3, 3
- Starch metabolism: 3, 2
- Carbohydrates and related molecules: 3, 1
- Butanoate metabolism: 3, 3
- Pyrimidine metabolism: 3, 3
- Fatty acid activation: 3, 2
- Glycine, serine, alanine, and threonine metabolism: 3, 3
- PHAs Metabolism: 2, 0
- Tyrosine metabolism: 2, 1
- Lipids: 2, 1
- Propanoate metabolism: 2, 2
- Nucleotides: 2, 3
- Purine metabolism: 2, 1
- Starch and sucrose metabolism: 2, 3
- Riboflavin metabolism: 2, 2
- Galactose metabolism: 2, 1
- Glucan Metabolism: 2, 3
- Nitrite metabolism: 2, 2
- Energy Metabolism: 2, 3
- Laminarine Metabolism: 2, 3
- Fructose and mannose metabolism: 2, 2
- Biomass and maintenance functions: 2, 3
- Respiration: 2, 2
- Ubiquinone and other terpenoid-quinone biosynthesis: 1, 1
- Pentose and glucuronate interconversions: 1, 1
- Aminosugars metabolism: 1, 0
- IMP Biosynthesis: 1, 1
- Glycerolipid metabolism: 1, 2
- Tryptophan metabolism: 1, 0
- Phenylalanine, tyrosine and tryptophan biosynthesis: 1, 2
- Urea cycle/amino group metabolism: 1, 1
- Alanine, aspartate and glutamate metabolism: 1, 1
- Alternate Carbon and Nitrogen source, Amines and Polyamines Metabolism: 1, 1
- Lysine biosynthesis: 1, 1
- Pyrimidine catabolism: 1, 1
- Iron uptake and metabolism: 1, 0
- Respiratory chain: 1, 2
- Glycine, serine and threonine metabolism: 1, 0
- One carbon pool by folate: 1, 2
- Putative Transporters: 1, 1
- Glyoxylate Metabolism: 1, 0
- Glycogen Metabolism: 1, 1
- Calvin cycle/Pentose phosphate pathway: 1, 1
- Terpenoid backbone biosynthesis: 1, 1
- Nicotinate and nicotinamide metabolism: 1, 1
- Nitrate Reduction Pathway: 1, 0
- Arabinogalactan biosynthesis: 1, 1
- Folate biosynthesis: 1, 1
- Vitamin B6 metabolism: 1, 1
- Raffinose Metabolism: 1, 1
- Secondary transporters: 1, 1
- Glyoxylate and dicarboxylate metabolism: 1, 0
- Oxidoreduction of electron transfer metabolites: 1, 0
- FUM transport: 1, 1
- Lipopolysaccharide biosynthesis: 1, 1
- Aminosugar metabolism: 1, 1

Biomass reaction Biomass reaction: 0.00022315 10-Formyltetrahydrofolate [cytosol] + 0.514035 L-Alanine [cytosol] + 0.00022315 S-Adenosyl-L-methionine [cytosol] + 0.295991 L-Arginine [cytosol] + 0.241217 L-Asparagine [cytosol] + 0.241217 L-Aspartate [cytosol] + 54.1613 ATP [cytosol] + 0.00520851 Calcium [cytosol] + 0.00520851 Chloride [cytosol] + 0.000576388 Coenzyme A [cytosol] + 0.000100067 Co2+ [cytosol] + 0.133598 CTP [cytosol] + 0.000709478 Cu2+ [cytosol] + 0.0916417 L-Cysteine [cytosol] + 0.0261836 DATP [cytosol] + 0.0270352 DCTP [cytosol] + 0.0270352 DGTP [cytosol] + 0.0261836 DTTP [cytosol] + 0.00022315 Flavin adenine dinucleotide oxidized [cytosol] + 0.00671952 Fe2+ [cytosol] + 0.00781326 Fe3+ [cytosol] + 0.263337 L-Glutamine [cytosol] + 0.263337 L-Glutamate [cytosol] + 0.613051 Glycine [cytosol] + 0.215241 GTP [cytosol] + 48.6343 H2O [cytosol] + 0.0948018 L-Histidine [cytosol] + 0.290725 L-Isoleucine [cytosol] + 0.195325 Potassium [cytosol] + 0.0194691 KDO(2)-lipid IV(A) [periplasm] + 0.450835 L-Leucine [cytosol] + 0.343392 L-Lysine [cytosol] + 0.15379 L-Methionine [cytosol] + 0.00868085 Magnesium [cytosol] + 0.00022315 5,10-Methylenetetrahydrofolate [cytosol] + 0.000691466 Mn2+ [cytosol] + 0.000100067 Menaquinol 8 [cytosol] + 0.0139034 Two disacharide linked murein units, pentapeptide crosslinked tetrapeptide (A2pm->D-ala) (middle of chain) [periplasm] + 0.00183223 Nicotinamide adenine dinucleotide [cytosol] + 0.000447301 Nicotinamide adenine dinucleotide phosphate [cytosol] + 0.01788 Phosphatidylethanolamine (dihexadecanoyl, n-C16:0) [cytosol] + 0.045977 Phosphatidylethanolamine (dihexadecanoyl, n-C16:0) [periplasm] + 0.0541905 Phosphatidylethanolamine (dihexadec-9enoyl, n-C16:1) [cytosol] + 0.0210742 Phosphatidylethanolamine (dihexadec-9enoyl, n-C16:1) [periplasm] + 0.18539 L-Phenylalanine [cytosol] + 0.00022315 Protoheme [cytosol] + 0.221204 L-Proline [cytosol] + 0.00022315 Pyridoxal 5'-phosphate [cytosol] + 0.00022315 Riboflavin [cytosol] + 0.215937 L-Serine [cytosol] + 0.00022315 Siroheme [cytosol] + 0.00434092 Sulfate [cytosol] + 0.00022315 5,6,7,8-Tetrahydrofolate [cytosol] + 0.00022315 Thiamine diphosphate [cytosol] + 0.253858 L-Threonine [cytosol] + 0.0568813 L-Tryptophan [cytosol] + 0.137989 L-Tyrosine [cytosol] + 0.144201 UTP [cytosol] + 0.423447 L-Valine [cytosol] + 0.00034123 Zinc [cytosol] => 53.9864 ADP [cytosol] + 53.9864 H+ [cytosol] + 53.982 Phosphate [cytosol] + 0.774424 Diphosphate [cytosol]